Glutathione metabolism - Agarivorans sp. Z349TD_7
KEGG pathway agaz00480
Organism: Agarivorans sp. Z349TD_7 (Prokaryotes > Bacteria > other Gammaproteobacteria > Agarivorans)
Genes are placed on KEGG's reference pathway by orthology. The organism may not use every step.
Only part of this genome's gene assignments is listed here.
Class: Metabolism > Metabolism of other amino acids

[Reactions]
  NADPH + Glutathione disulfide => NADP+ + Glutathione. 2 Glutathione + NADP+ <=> Glutathione disulfide + NADPH + H+ (R00115, EC 1.8.1.7). Catalysed by glutathione reductase (NADPH): gorA (ACRRSZ_09530).
  Cys-Gly => Glycine + L-Cysteine. Cys-Gly + H2O <=> L-Cysteine + Glycine (R00899, EC 3.4.11.1). Catalysed by leucyl aminopeptidase: pepA (ACRRSZ_03170).
  R-S-Cysteinylglycine => S-Substituted L-cysteine + Glycine. R-S-Cysteinylglycine + H2O <=> S-Substituted L-cysteine + Glycine (R04951, EC 3.4.11.1). Catalysed by leucyl aminopeptidase: pepA.
